Peptidoglycan biosynthesis in Secundilactobacillus collinoides
Subsystem of Lactobacillus collinoides strain 237 (Tjmoutinho/Lactobacillus), a genome-scale metabolic model of Secundilactobacillus collinoides. It holds 7 reactions and 5 genes.
The model file names no subsystems; reactions are grouped by the subsystem or pathway that their identifiers have in BiGG, VMH, KEGG or MetaCyc, so a group may be only a fragment of its pathway.

1. UDP-N-acetylmuramoyl-L-alanyl-D-glutamate:L-lysine gamma-ligase (ADP-forming), EC 6.3.2.7
   ATP + L-Lysine + UDP-N-acetylmuramoyl-L-alanyl-D-glutamate <-> ADP + Phosphate + H+ + UDP-N-acetylmuramoyl-L-alanyl-D-glutamyl-L-lysine  (cytosol)
   Genes: 33960_._6_._peg_._2255

2. Undecaprenyl-diphosphate phosphohydrolase, EC 3.6.1.27
   H2O + Bactoprenyl diphosphate -> Phosphate + 2 H+ + Undecaprenylphosphate  (cytosol)
   Genes: 33960_._6_._peg_._1616

3. UDPMurAc(oyl-L-Ala-D-gamma-Glu-L-Lys-D-Ala-D-Ala):undecaprenyl-phosphate phospho-N-acetylmuramoyl-pentapeptide-transferase, EC 2.7.8.13
   Undecaprenylphosphate + UDPMurAc(oyl-L-Ala-D-gamma-Glu-L-Lys-D-Ala-D-Ala) <-> UMP + MurAc(oyl-L-Ala-D-gamma-Glu-L-Lys-D-Ala-D-Ala)-diphospho- undecaprenol  (cytosol)
   Genes: 33960_._6_._peg_._1184

4. UDP-N-acetylmuramoyl-L-alanyl-gamma-D-glutamyl-meso-2,6-diaminopimeloyl-D-alanyl-D-alanine:undecaprenyl-phosphate phospho-N-acetylmuramoyl-pentapeptide-transferase, EC 2.7.8.13
   Undecaprenylphosphate + UDP-N-acetylmuramoyl-L-alanyl-D-glutamyl-6-carboxy-L-lysyl-D-alanyl- D-alanine <-> UMP + Undecaprenyl-diphospho-N-acetylmuramoyl-L-alanyl-D-glutamyl-meso-2-6-diaminopimeloyl-D-alanyl-D-alanine  (cytosol)
   Genes: 33960_._6_._peg_._1184

5. UDP-N-acetyl-D-glucosamine:undecaprenyl-diphospho-N-acetylmuramoyl-L-alanyl-gamma-D-glutamyl-meso-2,6-diaminopimeloyl-D-alanyl-D-alanine 4-beta-N-acetylglucosaminlytransferase, EC 2.4.1.227
   UDP-N-acetylglucosamine + Undecaprenyl-diphospho-N-acetylmuramoyl-L-alanyl-D-glutamyl-meso-2-6-diaminopimeloyl-D-alanyl-D-alanine <-> UDP + Undecaprenyl-diphospho-N-acetylmuramoyl--N-acetylglucosamine-L-ala-D-glu-meso-2-6-diaminopimeloyl-D-ala-D-ala  (cytosol)
   Genes: 33960_._6_._peg_._1182

6. UDP-N-acetyl-D-glucosamine:N-acetyl-alpha-D-muramyl(oyl-L-Ala-gamma-D-Glu-L-Lys-D-Ala-D-Ala)-diphosphoundecaprenol 4-beta-N-acetylglucosaminlytransferase, EC 2.4.1.227
   UDP-N-acetylglucosamine + MurAc(oyl-L-Ala-D-gamma-Glu-L-Lys-D-Ala-D-Ala)-diphospho- undecaprenol <-> UDP + Undecaprenyl-diphospho-N-acetylmuramoyl-(N-acetylglucosamine)-L-alanyl-gamma-D-glutamyl-L-lysyl-D-alanyl-D-alanine  (cytosol)
   Genes: 33960_._6_._peg_._1182

7. Undecaprenyl-diphospho-N-acetylmuramoyl-(N-acetylglucosamine)-L-alanyl-gamma-D-glutamyl-L-lysyl-D-alanyl-D-alanine:ammonia ligase (ADP-forming), EC 6.3.5.-
   ATP + NH3 + Undecaprenyl-diphospho-N-acetylmuramoyl-(N-acetylglucosamine)-L-alanyl-gamma-D-glutamyl-L-lysyl-D-alanyl-D-alanine -> ADP + Phosphate + H+ + Undecaprenyl-diphospho-N-acetylmuramoyl-(N-acetylglucosamine)-L-alanyl-D-isoglutaminyl-L-lysyl-D-alanyl-D-alanine  (cytosol)
   Genes: 33960_._6_._peg_._2244

Genes: 33960_._6_._peg_._1182, 33960_._6_._peg_._1184, 33960_._6_._peg_._2255, 33960_._6_._peg_._2244, 33960_._6_._peg_._1616